One subsystem of AGORA2 Salmonella enterica subsp enterica serovar Montevideo str 19N, a genome-scale metabolic model of Salmonella enterica subsp enterica serovar Montevideo str 19N, version 2.01: 13 reactions and 24 genes.

1. Alanyl Aminopeptidase (Cys-Gly), EC 3.4.11.1, 3.4.11.2, 3.4.11.23, 3.4.13.-, 3.4.13.18
   L-cysteinylglycine + H2O => L-cysteine + Glycine  (cytosol)
   Genes: (WP_001018214.1 or SEEM19N_RS21350) or SEEM19N_RS09910 or SEEM19N_RS15600 or SEEM19N_RS05065 or SEEM19N_RS17620 or (WP_000133546.1 or SEEM19N_RS16645) or (SEEM19N_RS10125 or SEEM19N_RS17620)
   Rhea 28786; KEGG R00899; MetaNetX MNXR95828

2. Gamma-Glutamylcysteine Synthetase, EC 6.3.2.2
   ATP + L-cysteine + L-glutamate => ADP + gamma-L-Glutamyl-L-cysteine + H+ + phosphate  (cytosol)
   Genes: SEEM19N_RS00825 or WP_001196912.1 or WP_000611821.1
   Rhea 13288; KEGG R00894; MetaNetX MNXR100074

3. Glutathione Synthetase, EC 6.3.2.3
   ATP + gamma-L-Glutamyl-L-cysteine + Glycine => ADP + Reduced glutathione + H+ + phosphate  (cytosol)
   Genes: WP_000593251.1 or SEEM19N_RS19295
   Rhea 13560; KEGG R00497; MetaNetX MNXR100450

4. Glutathione: 15-HPETE oxidoreductase
   15(S)-HPETE(1-) + 2 Reduced glutathione <=> Oxidized glutathione + H2O + (15S)-15-Hydroxy-5,8,11-cis-13-trans-eicosatetraenoate  (cytosol)
   Genes: SEEM19N_RS07625 or WP_001181570.1

5. glutathione disulfide reductase, EC 1.8.1.7
   2 Reduced glutathione + NADP+ <=> Oxidized glutathione + H+ + NADPH  (cytosol)
   Genes: SEEM19N_RS12270
   MetaNetX MNXR2826

6. Glutathione Peroxidase, EC 1.11.1.9
   2 Reduced glutathione + Hydrogen peroxide => Oxidized glutathione + 2 H2O  (cytosol)
   Genes: (SEEM19N_RS07625 or WP_001181570.1) or (WP_001181570.1 or SEEM19N_RS07625)
   MetaNetX MNXR2828

7. Glutathione:poly(4-glutamyl-cysteinyl)glycine 4-glutamylcysteinyltransferase
   (gamma-Glutamylcysteine)n-glycine + Reduced glutathione <=> [Glu(-Cys)]n+1-Gly + Glycine  (cytosol)
   Genes: WP_000805099.1

8. (5-L-Glutamyl)-L-Amino-Acid 5-Glutamyltransferase (Cyclizing), EC 2.3.2.4
   gamma-L-Glutamyl-L-cysteine => 5-oxoprolinate + L-cysteine  (cytosol)
   Genes: WP_001219167.1
   KEGG R02743; MetaNetX MNXR105350

9. 5-Oxoproline Amidohydrolase (ATP-Hydrolysing) (Ir), EC 3.5.2.9
   5-oxoprolinate + ATP + 2 H2O => ADP + L-glutamate + H+ + phosphate  (cytosol)
   Genes: WP_000105550.1 or SEEM19N_RS19340
   MetaNetX MNXR33124

10. (5-Glutamyl)-peptide:amino-acid 5-glutamyltransferase, EC 2.3.2.2
   L-3-Cyanoalanine + L-glutamate + H+ <=> gamma-Glutamyl-beta-cyanoalanine + H2O  (cytosol)
   Genes: SEEM19N_RS12625
   MetaNetX MNXR74185

11. (5-Glutamyl)-peptide:amino-acid 5-glutamyltransferase, EC 2.3.2.2
   L-3-Cyanoalanine + L-glutamate + 2 H+ => gamma-Glutamyl-3-aminopropiononitrile + CO2 + H2O  (cytosol)
   Genes: SEEM19N_RS12625
   MetaNetX MNXR79647

12. Gamma-glutamyltransferase, EC 2.3.2.2
   L-cysteinylglycine + L-glutamate => Reduced glutathione + H2O  (cytosol)
   Genes: SEEM19N_RS12625
   MetaNetX MNXR31648

13. trypanothione:hydroperoxide oxidoreductase
   N1,N8-Bis(glutathionyl)spermidine + Hydroperoxide <=> H2O + ROH + Trypanothione disulfide  (cytosol)
   Genes: WP_000152317.1 or WP_001068686.1

Subsystem: Glutathione metabolism